Fatty acid elongation in an organism or community that the file does not name
Subsystem of Balneolota (hariszaf/metabolic_toy_model), a genome-scale metabolic model of an organism or community that the file does not name. It holds 18 reactions and 7 genes.
The model file names no subsystems; reactions are grouped by the subsystem or pathway that their identifiers have in BiGG, VMH, KEGG or MetaCyc, so a group may be only a fragment of its pathway.

1. (S)-3-Hydroxyhexadecanoyl-CoA:NAD+ oxidoreductase, EC 1.1.1.211, 1.1.1.35
   NAD + (S)-3-Hydroxyhexadecanoyl-CoA <-> NADH + H+ + 3-Oxopalmitoyl-CoA  (cytosol)
   Genes: ENSB:6UqwyJa3BZgIe5y or ENSB:198ZQN-FKaJNQuT

2. myristoyl-CoA:acetylCoA C-myristoyltransferase, EC 2.3.1.155, 2.3.1.16
   Acetyl-CoA + Myristoyl-CoA <-> CoA + 3-Oxopalmitoyl-CoA  (cytosol)
   Genes: ENSB:as7ngdUjTdQVtlg or ENSB:zmgbO79DnvVatD1 or ENSB:WmY8_ziekIqegEu

3. Hexanoyl-CoA:acetyl-CoA C-acyltransferase, EC 2.3.1.16
   Acetyl-CoA + Hexanoyl-CoA <-> CoA + 3-Oxooctanoyl-CoA  (cytosol)
   Genes: ENSB:as7ngdUjTdQVtlg or ENSB:zmgbO79DnvVatD1 or ENSB:WmY8_ziekIqegEu

4. (S)-Hydroxyoctanoyl-CoA:NAD+ oxidoreductase, EC 1.1.1.211, 1.1.1.35
   NAD + (S)-Hydroxyoctanoyl-CoA <-> NADH + H+ + 3-Oxooctanoyl-CoA  (cytosol)
   Genes: ENSB:6UqwyJa3BZgIe5y or ENSB:198ZQN-FKaJNQuT

5. (S)-Hydroxydecanoyl-CoA hydro-lyase, EC 4.2.1.17, 4.2.1.74
   (S)-Hydroxydecanoyl-CoA <-> H2O + (2E)-Decenoyl-CoA  (cytosol)
   Genes: ENSB:l4L7DTXTIcMj-F0 or ENSB:eGJQsCp3UG9VjdT

6. (S)-3-Hydroxydodecanoyl-CoA hydro-lyase, EC 4.2.1.17, 4.2.1.74
   (S)-3-Hydroxydodecanoyl-CoA <-> H2O + (2E)-Dodecenoyl-CoA  (cytosol)
   Genes: ENSB:l4L7DTXTIcMj-F0 or ENSB:eGJQsCp3UG9VjdT

7. (S)-3-Hydroxytetradecanoyl-CoA:NAD+ oxidoreductase, EC 1.1.1.211, 1.1.1.35
   NAD + (S)-3-Hydroxytetradecanoyl-CoA <-> NADH + H+ + 3-Oxotetradecanoyl-CoA  (cytosol)
   Genes: ENSB:6UqwyJa3BZgIe5y or ENSB:198ZQN-FKaJNQuT

8. Lauroyl-CoA:acetyl-CoA C-acyltransferase, EC 2.3.1.16
   Acetyl-CoA + Lauroyl-CoA <-> CoA + 3-Oxotetradecanoyl-CoA  (cytosol)
   Genes: ENSB:as7ngdUjTdQVtlg or ENSB:zmgbO79DnvVatD1 or ENSB:as7ngdUjTdQVtlg or ENSB:zmgbO79DnvVatD1

9. (S)-3-Hydroxyhexadecanoyl-CoA hydro-lyase, EC 4.2.1.17, 4.2.1.74
   (S)-3-Hydroxyhexadecanoyl-CoA <-> H2O + (2E)-Hexadecenoyl-CoA  (cytosol)
   Genes: ENSB:l4L7DTXTIcMj-F0 or ENSB:eGJQsCp3UG9VjdT

10. (S)-Hydroxydecanoyl-CoA:NAD+ oxidoreductase, EC 1.1.1.211, 1.1.1.35
   NAD + (S)-Hydroxydecanoyl-CoA <-> NADH + H+ + 3-Oxodecanoyl-CoA  (cytosol)
   Genes: ENSB:6UqwyJa3BZgIe5y or ENSB:198ZQN-FKaJNQuT

11. Octanoyl-CoA:acetyl-CoA C-acyltransferase, EC 2.3.1.16
   Acetyl-CoA + Octanoyl-CoA <-> CoA + 3-Oxodecanoyl-CoA  (cytosol)
   Genes: ENSB:WmY8_ziekIqegEu or ENSB:as7ngdUjTdQVtlg or ENSB:zmgbO79DnvVatD1 or ENSB:as7ngdUjTdQVtlg or ENSB:zmgbO79DnvVatD1

12. (S)-Hydroxyoctanoyl-CoA hydro-lyase, EC 4.2.1.17, 4.2.1.74
   (S)-Hydroxyoctanoyl-CoA <-> H2O + (2E)-Octenoyl-CoA  (cytosol)
   Genes: ENSB:l4L7DTXTIcMj-F0 or ENSB:eGJQsCp3UG9VjdT

13. Decanoyl-CoA:acetyl-CoA C-acyltransferase, EC 2.3.1.16
   Acetyl-CoA + Decanoyl-CoA <-> CoA + 3-Oxododecanoyl-CoA  (cytosol)
   Genes: ENSB:WmY8_ziekIqegEu or ENSB:as7ngdUjTdQVtlg or ENSB:zmgbO79DnvVatD1 or ENSB:as7ngdUjTdQVtlg or ENSB:zmgbO79DnvVatD1

14. (S)-3-Hydroxydodecanoyl-CoA:NAD+ oxidoreductase, EC 1.1.1.211, 1.1.1.35
   NAD + (S)-3-Hydroxydodecanoyl-CoA <-> NADH + H+ + 3-Oxododecanoyl-CoA  (cytosol)
   Genes: ENSB:6UqwyJa3BZgIe5y or ENSB:198ZQN-FKaJNQuT

15. (S)-Hydroxyhexanoyl-CoA:NAD+ oxidoreductase, EC 1.1.1.211, 1.1.1.35
   NAD + (S)-Hydroxyhexanoyl-CoA <-> NADH + H+ + 3-Oxohexanoyl-CoA  (cytosol)
   Genes: ENSB:eGJQsCp3UG9VjdT or ENSB:6UqwyJa3BZgIe5y or ENSB:198ZQN-FKaJNQuT

16. butanoyl-CoA:acetyl-CoA C-butanoyltransferase, EC 2.3.1.16, 2.3.1.9
   Acetyl-CoA + Butyryl-CoA <-> CoA + 3-Oxohexanoyl-CoA  (cytosol)
   Genes: ENSB:as7ngdUjTdQVtlg or ENSB:WmY8_ziekIqegEu or ENSB:as7ngdUjTdQVtlg or ENSB:zmgbO79DnvVatD1

17. (S)-3-Hydroxytetradecanoyl-CoA hydro-lyase, EC 4.2.1.17, 4.2.1.74
   (S)-3-Hydroxytetradecanoyl-CoA <-> H2O + (2E)-Tetradecenoyl-CoA  (cytosol)
   Genes: ENSB:l4L7DTXTIcMj-F0 or ENSB:eGJQsCp3UG9VjdT

18. (S)-Hydroxyhexanoyl-CoA hydro-lyase, EC 4.2.1.-, 4.2.1.17, 4.2.1.74
   (S)-Hydroxyhexanoyl-CoA <-> H2O + (2E)-Hexenoyl-CoA  (cytosol)
   Genes: ENSB:l4L7DTXTIcMj-F0 or ENSB:eGJQsCp3UG9VjdT